# Nicotinate and nicotinamide metabolism - Neisseria gonorrhoeae FA 1090
KEGG pathway ngo00760
Organism: Neisseria gonorrhoeae FA 1090 (Prokaryotes > Bacteria > Betaproteobacteria > Neisseria)
Projected from a reference pathway through KEGG orthologs, so not all of it need apply to this organism.
Class: Metabolism > Metabolism of cofactors and vitamins

NAD biosynthesis, aspartate => quinolinate => NAD (module M00115, complete in this genome)
1) L-Aspartate => Iminoaspartate. L-Aspartate + Oxygen <=> Iminoaspartate + Hydrogen peroxide (R00481, EC 1.4.3.16). Catalysed by L-aspartate oxidase: NGO_1568.
2) Iminoaspartate => Quinolinate. Quinolinate + 2 H2O + Orthophosphate <=> Iminoaspartate + Glycerone phosphate (R04292, EC 2.5.1.72). Catalysed by quinolinate synthase: NGO_1567.
3) Quinolinate => Nicotinate D-ribonucleotide. Nicotinate D-ribonucleotide + Diphosphate + CO2 <=> Quinolinate + 5-Phospho-alpha-D-ribose 1-diphosphate (R03348, EC 2.4.2.19). Catalysed by nicotinate-nucleotide pyrophosphorylase (carboxylating): NGO_1565.
4) Nicotinate D-ribonucleotide <=> Deamino-NAD+. ATP + Nicotinate D-ribonucleotide <=> Diphosphate + Deamino-NAD+ (R03005, EC 2.7.7.18). Catalysed by nicotinate-nucleotide adenylyltransferase: NGO_2080.
5) Deamino-NAD+ => NAD+. ATP + Deamino-NAD+ + Ammonia <=> AMP + Diphosphate + NAD+ (R00189, EC 6.3.1.5). Catalysed by NAD+ synthase: NGO_0654.

Further reactions
- Succinate semialdehyde => Succinate. Succinate semialdehyde + NAD+ + H2O <=> Succinate + NADH + H+ (R00713, EC 1.2.1.16, 1.2.1.24). Catalysed by succinate-semialdehyde dehydrogenase / glutarate-semialdehyde dehydrogenase: gabD (NGO_1061); succinate-semialdehyde dehydrogenase: NGO_0665.
- Succinate semialdehyde => Succinate. Succinate semialdehyde + NADP+ + H2O <=> Succinate + NADPH + H+ (R00714, EC 1.2.1.16, 1.2.1.79). Catalysed by succinate-semialdehyde dehydrogenase / glutarate-semialdehyde dehydrogenase: gabD; succinate-semialdehyde dehydrogenase: NGO_0665.
- Nicotinate D-ribonucleotide <=> Nicotinate. Nicotinate D-ribonucleotide + Diphosphate + ADP + Orthophosphate <=> Nicotinate + 5-Phospho-alpha-D-ribose 1-diphosphate + ATP + H2O + H+ (R01724, EC 6.3.4.21). Catalysed by nicotinate phosphoribosyltransferase: NGO_0962.
- Nicotinate D-ribonucleotide => Nicotinate D-ribonucleoside. Nicotinate D-ribonucleotide + H2O <=> Nicotinate D-ribonucleoside + Orthophosphate (R03346, EC 3.1.3.5). Catalysed by 5'/3'-nucleotidase: NGO_1058.
- Nicotinamide => Nicotinate. Nicotinamide + H2O <=> Nicotinate + Ammonia (R01268, EC 3.5.1.19). Catalysed by nicotinamidase/pyrazinamidase: NGO_1933.
- Nicotinamide D-ribonucleotide <=> NAD+. ATP + Nicotinamide D-ribonucleotide <=> Diphosphate + NAD+ (R00137, EC 2.7.7.18). Catalysed by nicotinate-nucleotide adenylyltransferase: NGO_2080.
- NAD+ => NADP+. ATP + NAD+ <=> ADP + NADP+ (R00104, EC 2.7.1.23). Catalysed by NAD+ kinase: NGO_0390.
- NAD+ <=> NADP+. NADPH + NAD+ + H+ <=> NADP+ + NADH + H+ (R13176, EC 7.1.1.1). Catalysed by proton-translocating NAD(P)+ transhydrogenase subunit alpha: pntA (NGO_1470); proton-translocating NAD(P)+ transhydrogenase subunit beta: pntB (NGO_1472).
- Nicotinamide D-ribonucleotide => Nicotinate D-ribonucleotide. Nicotinamide D-ribonucleotide + H2O <=> Nicotinate D-ribonucleotide + Ammonia (R02322, EC 3.5.1.42). Catalysed by nicotinamide-nucleotide amidase: NGO_2058.
- Nicotinamide D-ribonucleotide => Nicotinamide-beta-riboside. Nicotinamide D-ribonucleotide + H2O <=> Nicotinamide-beta-riboside + Orthophosphate (R02323, EC 3.1.3.5). Catalysed by 5'/3'-nucleotidase: NGO_1058.

Modules complete in this genome
- NAD biosynthesis, aspartate => quinolinate => NAD (M00115)
